One subsystem of Astrocyte with PAP GSMM (SchroederLabWSU/ecMMU1868-TPS), a genome-scale metabolic model of Mus musculus: 82 reactions and 34 genes.

1. 2-Aminoacrylate sulfotransferase
   2-Aminoacrylic Acid + Nicotinamide Adenine Dinucleotide Phosphate - Reduced + 3'-Phosphoadenylyl Sulfate + 13.1661 prot_D3Z2P8 -> L-Cysteic Acid + Nicotinamide Adenine Dinucleotide Phosphate + Adenosine 3,5-Bismonophosphate  (cytoplasm)
   Genes: Sult1a1

2. L-Cysteate:2-oxoglutarate aminotransferase, EC 2.6.1.1
   L-Cysteic Acid + 2-Oxoglutarate + 0.0398965 prot_P05201 -> 3-Sulfonatopyruvate + L-Glutamate  (cytoplasm)
   Genes: Got1

3. L-Cysteate:2-oxoglutarate aminotransferase (reversible), EC 2.6.1.1
   3-Sulfonatopyruvate + L-Glutamate + 0.0191741 prot_P05201 -> L-Cysteic Acid + 2-Oxoglutarate  (cytoplasm)
   Genes: Got1

4. 3-sulfino-alanine transaminase (irreversible), EC 2.6.1.1
   3-Sulfino-L-Alanine + 2-Oxoglutarate + Proton + 0.0398965 prot_P05201 -> 3-Sulfinopyruvate + L-Glutamate  (cytoplasm)
   Genes: Got1

5. 3-sulfinopyruvate hydrolase (spotaneous reaction), EC 3.13.1
   3-Sulfinopyruvate + Water + 0.915963 prot_standard -> Proton + Pyruvate + Sulfite  (cytoplasm)

6. Methionine Transaminase
   L-Methionine + 0.915963 prot_standard + Pyruvate -> 4-Methyl-Thio-Oxo-Butyrate + L-Alanine  (cytoplasm)

7. Methionine Decarboxylase
   4-Methyl-Thio-Oxo-Butyrate + Proton + 0.915963 prot_standard -> 3-Methyl-Thio-Propionate + Carbon Dioxide  (cytoplasm)

8. Methionine Transaminase (reversible)
   4-Methyl-Thio-Oxo-Butyrate + L-Alanine + 0.915963 prot_standard -> L-Methionine + Pyruvate  (cytoplasm)

9. Methionine adenosyltransferase, EC 2.5.1.6
   Adenosine Triphosphate + Water + L-Methionine + 5.65598 prot_A0A286YCQ9 -> S-Adenosyl-L-Methionine + Orthophosphate + Diphosphate  (cytoplasm)
   Genes: Mat1a

10. Histamine N-Methyltransferase
   S-Adenosyl-L-Methionine + 0.669391 prot_A2AQK4 + 5,6,7,8-Tetrahydrofolate -> 5-Methyltetrahydrofolate + S-Adenosyl-L-Homocysteine  (cytoplasm)
   Genes: Hnmt

11. Methionine synthase, EC 2.1.1.13
   5-Methyltetrahydrofolate + L-Homocysteine + 1.86106 prot_A0A1Y7VM88 -> Proton + L-Methionine + 5,6,7,8-Tetrahydrofolate  (cytoplasm)
   Genes: Mtr

12. Methionine adenosyltransferase, EC 2.5.1.6
   Adenosine Triphosphate + Water + L-Methionine + 230.844 prot_A0A0U1RPH4 + 422.583 prot_E0CYU5 -> S-Adenosyl-L-Methionine + Orthophosphate + Diphosphate  (cytoplasm)
   Genes: Mat2b and Mat2a

13. L-Methionine oxidase, EC 1.4.3.2
   Water + L-Methionine + Oxygen -> 2-Keto-4-Methylthiobutyrate + Hydrogen Peroxide + Ammonium  (cytoplasm)
   Genes: Il4i1b

14. 2-keto-4-methylthiobutyrate transamination, EC 2.6.1.5, 2.6.1.57
   2-Keto-4-Methylthiobutyrate + L-Glutamate + 0.915963 prot_standard -> 2-Oxoglutarate + L-Methionine  (cytoplasm)

15. Cysteine transaminase, EC 2.6.1.1, 2.6.1.3
   2-Oxoglutarate + L-Cysteine + 0.0398965 prot_P05201 -> L-Glutamate + 3-Mercaptopyruvate  (cytoplasm)
   Genes: Got1

16. Cysteine transaminase (reversible), EC 2.6.1.1, 2.6.1.3
   L-Glutamate + 3-Mercaptopyruvate + 0.0191741 prot_P05201 -> 2-Oxoglutarate + L-Cysteine  (cytoplasm)
   Genes: Got1

17. 2-keto-4-methylthiobutyrate transamination (reversible), EC 2.6.1.5, 2.6.1.57
   2-Oxoglutarate + L-Methionine + 0.915963 prot_standard -> 2-Keto-4-Methylthiobutyrate + L-Glutamate  (cytoplasm)

18. Glutathione:cystine oxidoreductase (reversible), EC 1.8.4.4
   2 L-Cysteine + Glutathione Disulfide (Oxidized Glutathione) + 0.915963 prot_standard -> L-Cystine + 2 Reduced Glutathione  (cytoplasm)

19. Glutathione:cystine oxidoreductase, EC 1.8.4.4
   L-Cystine + 2 Reduced Glutathione + 0.915963 prot_standard -> 2 L-Cysteine + Glutathione Disulfide (Oxidized Glutathione)  (cytoplasm)

20. L-Cysteine:NAD+ Oxidoreductase;
   2 L-Cysteine + Nicotinamide Adenine Dinucleotide + 0.915963 prot_standard -> L-Cystine + Proton + Nicotinamide Adenine Dinucleotide - Reduced  (cytoplasm)

21. NADPH:CoA-glutathione oxidoreductase EC:1.8.1.9 (reversible), EC 1.8.1.10
   L-Cystine + Proton + Nicotinamide Adenine Dinucleotide Phosphate - Reduced + 0.458209 prot_A0A0M3HEP9 -> 2 L-Cysteine + Nicotinamide Adenine Dinucleotide Phosphate  (cytoplasm)
   Genes: Txnrd2

22. 3-mercaptolactate:cysteine reductase
   L-Cysteine + 3-Mercaptolactate + Nicotinamide Adenine Dinucleotide + 0.915963 prot_standard -> Proton + 3-Mercaptolactate-Cysteine Disulfide + Nicotinamide Adenine Dinucleotide - Reduced  (cytoplasm)

23. Formation of sulfocysteine
   L-Cysteine + Proton + 0.915963 prot_standard + Sulfite -> S-Sulfo-L-Cysteine  (cytoplasm)

24. Formation of sulfocysteine (reversible)
   0.915963 prot_standard + S-Sulfo-L-Cysteine -> L-Cysteine + Proton + Sulfite  (cytoplasm)

25. NADPH:CoA-glutathione oxidoreductase EC:1.8.1.9, EC 1.8.1.10
   2 L-Cysteine + Nicotinamide Adenine Dinucleotide Phosphate + 0.993156 prot_A0A0M3HEP9 -> L-Cystine + Proton + Nicotinamide Adenine Dinucleotide Phosphate - Reduced  (cytoplasm)
   Genes: Txnrd2

26. NADPH:CoA-glutathione oxidoreductase EC:1.8.1.9 (reversible), EC 1.8.1.10
   L-Cystine + Proton + Nicotinamide Adenine Dinucleotide Phosphate - Reduced + 0.812397 prot_A0A1W2P6U1 -> 2 L-Cysteine + Nicotinamide Adenine Dinucleotide Phosphate  (cytoplasm)
   Genes: Txnrd1

27. NADPH:CoA-glutathione oxidoreductase EC:1.8.1.9, EC 1.8.1.10
   2 L-Cysteine + Nicotinamide Adenine Dinucleotide Phosphate + 3.01147 prot_A0A1W2P6U1 -> L-Cystine + Proton + Nicotinamide Adenine Dinucleotide Phosphate - Reduced  (cytoplasm)
   Genes: Txnrd1

28. L-Cysteine L-homocysteine-lyase (deaminating) Cysteine metabolism EC:4.4.1.1
   L-Cysteine + Water + 18.0626 prot_Q8VCN5 -> Hydrosulfide + Proton + Ammonium + Pyruvate  (cytoplasm)
   Genes: Cth

29. L-Cysteine L-homocysteine-lyase (deaminating) Cysteine metabolism EC:4.4.1.1 (reversible)
   Hydrosulfide + Proton + Ammonium + 1.61359 prot_Q8VCN5 + Pyruvate -> L-Cysteine + Water  (cytoplasm)
   Genes: Cth

30. L-Serine hydro-lyase (adding homocysteine) Glycine, serine and threonine metabolism EC:4.2.1.22
   Hydrosulfide + Proton + 1.75313 prot_A0A494BB97 + L-Serine -> L-Cysteine + Water  (cytoplasm)
   Genes: Cbs

31. 3-Mercaptopyruvate:Cyanide Sulfurtransferase
   3-Mercaptopyruvate + 0.367744 prot_Q99J99 + Sulfite -> Pyruvate + Thiosulfate  (cytoplasm)
   Genes: Mpst

32. 3-Mercaptopyruvate:Cyanide Sulfurtransferase
   3-Mercaptopyruvate + 0.751924 prot_Q545S0 + Sulfite -> Pyruvate + Thiosulfate  (cytoplasm)
   Genes: Tst

33. Sulfite oxidase, EC 1.8.2.1
   2 Ferricytochrome C [mitochondrion] + Water [cytoplasm] + 0.600593 prot_Q8R086 [cytoplasm] + Sulfite [cytoplasm] -> 2 Ferrocytochrome C [mitochondrion] + 2 Proton [cytoplasm] + Sulfate [cytoplasm]
   Genes: Suox

34. 3-Mercaptopyruvate:cyanide sulfurtransferase Cysteine metabolism EC:2.8.1.2
   Proton + 3-Mercaptopyruvate + 0.367744 prot_Q99J99 + Sulfite -> Thiosulfate + Pyruvate  (cytoplasm)
   Genes: Mpst

35. 3-Mercaptopyruvate:cyanide sulfurtransferase Cysteine metabolism EC:2.8.1.2
   Proton + 3-Mercaptopyruvate + 0.751924 prot_Q545S0 + Sulfite -> Thiosulfate + Pyruvate  (cytoplasm)
   Genes: Tst

36. Formation of Homocystine (reversible)
   Glutathione Disulfide (Oxidized Glutathione) + 2 L-Homocysteine + 0.915963 prot_standard -> L-Homocystine + 2 Reduced Glutathione  (cytoplasm)

37. Formation of Homocystine
   L-Homocystine + 2 Reduced Glutathione + 0.915963 prot_standard -> Glutathione Disulfide (Oxidized Glutathione) + 2 L-Homocysteine  (cytoplasm)

38. Adenosylhomocysteinase (reversible), EC 3.3.1.1
   Adenosine + L-Homocysteine + 2.03939 prot_Q3TF14 -> S-Adenosyl-L-Homocysteine + Water  (cytoplasm)
   Genes: Ahcy

39. Adenosylhomocysteinase, EC 3.3.1.1
   S-Adenosyl-L-Homocysteine + Water + 4.69158 prot_Q3TF14 -> Adenosine + L-Homocysteine  (cytoplasm)
   Genes: Ahcy

40. Adenosylhomocysteinase (reversible), EC 3.3.1.1
   Adenosine + L-Homocysteine + 1.89924 prot_D3Z2Q0 -> S-Adenosyl-L-Homocysteine + Water  (cytoplasm)
   Genes: Ahcyl1

41. Adenosylhomocysteinase, EC 3.3.1.1
   S-Adenosyl-L-Homocysteine + Water + 34.5369 prot_D3Z2Q0 -> Adenosine + L-Homocysteine  (cytoplasm)
   Genes: Ahcyl1

42. Cystathionine beta synthase, EC 4.2.1.22
   L-Homocysteine + 20.1244 prot_A0A494BB97 + L-Serine -> L-Cystathionine + Water  (cytoplasm)
   Genes: Cbs

43. Cystathionine g lyase, EC 4.4.1.1
   L-Cystathionine + Water + 1.61359 prot_Q8VCN5 -> 2-Oxobutanoate + L-Cysteine + Ammonium  (cytoplasm)
   Genes: Cth

44. Arylesterase (reversible), EC 3.4.22.40
   Proton + L-Homocysteine + 0.915963 prot_standard -> Homocysteine Thiolactone + Water  (cytoplasm)

45. Arylesterase, EC 3.4.22.40
   Homocysteine Thiolactone + Water + 0.915963 prot_standard -> Proton + L-Homocysteine  (cytoplasm)

46. S-Adenosyl-L-Methionine:Sarcosine N-Methyltransferase
   S-Adenosyl-L-Homocysteine + N,N-Dimethylglycine + Proton + 3.12709 prot_A2AH52 -> S-Adenosyl-L-Methionine + Sarcosine  (cytoplasm)
   Genes: Sardh

47. S-Adenosyl-L-Methionine:Sarcosine N-Methyltransferase
   S-Adenosyl-L-Homocysteine + N,N-Dimethylglycine + Proton + 90.025 prot_Q5EBH4 -> S-Adenosyl-L-Methionine + Sarcosine  (cytoplasm)
   Genes: Dmgdh

48. 3-Mercaptolactate:NAD+ oxidoreductase irreversible, EC 1.1.1.27
   Proton + 3-Mercaptopyruvate + Nicotinamide Adenine Dinucleotide - Reduced + 0.0422433 prot_Q8BVP2 -> 3-Mercaptolactate + Nicotinamide Adenine Dinucleotide  (cytoplasm)
   Genes: Ldhal6b

49. 3-Mercaptolactate:NAD+ oxidoreductase irreversible (reversible), EC 1.1.1.27
   3-Mercaptolactate + Nicotinamide Adenine Dinucleotide + 0.0422433 prot_Q8BVP2 -> Proton + 3-Mercaptopyruvate + Nicotinamide Adenine Dinucleotide - Reduced  (cytoplasm)
   Genes: Ldhal6b

50. 3-Mercaptolactate:NAD+ oxidoreductase irreversible, EC 1.1.1.27
   Proton + 3-Mercaptopyruvate + Nicotinamide Adenine Dinucleotide - Reduced + 0.0212487 prot_A0A0N4SVV8 + 0.0221931 prot_A0A1B0GQX5 -> 3-Mercaptolactate + Nicotinamide Adenine Dinucleotide  (cytoplasm)
   Genes: Ldhb and Ldha

51. 3-Mercaptolactate:NAD+ oxidoreductase irreversible (reversible), EC 1.1.1.27
   3-Mercaptolactate + Nicotinamide Adenine Dinucleotide + 0.0212487 prot_A0A0N4SVV8 + 0.0221931 prot_A0A1B0GQX5 -> Proton + 3-Mercaptopyruvate + Nicotinamide Adenine Dinucleotide - Reduced  (cytoplasm)
   Genes: Ldhb and Ldha

52. 3-Mercaptolactate:NAD+ oxidoreductase irreversible, EC 1.1.1.27
   Proton + 3-Mercaptopyruvate + Nicotinamide Adenine Dinucleotide - Reduced + 0.0249425 prot_A0A140LHE8 -> 3-Mercaptolactate + Nicotinamide Adenine Dinucleotide  (cytoplasm)
   Genes: Uevld

53. 3-Mercaptolactate:NAD+ oxidoreductase irreversible (reversible), EC 1.1.1.27
   3-Mercaptolactate + Nicotinamide Adenine Dinucleotide + 0.788184 prot_A0A140LHE8 -> Proton + 3-Mercaptopyruvate + Nicotinamide Adenine Dinucleotide - Reduced  (cytoplasm)
   Genes: Uevld

54. 3-Mercaptolactate:NAD+ oxidoreductase irreversible, EC 1.1.1.27
   Proton + 3-Mercaptopyruvate + Nicotinamide Adenine Dinucleotide - Reduced + 0.0252944 prot_D3YVR7 -> 3-Mercaptolactate + Nicotinamide Adenine Dinucleotide  (cytoplasm)
   Genes: Ldhc

55. 3-Mercaptolactate:NAD+ oxidoreductase irreversible (reversible), EC 1.1.1.27
   3-Mercaptolactate + Nicotinamide Adenine Dinucleotide + 0.0252944 prot_D3YVR7 -> Proton + 3-Mercaptopyruvate + Nicotinamide Adenine Dinucleotide - Reduced  (cytoplasm)
   Genes: Ldhc

56. 3-Mercaptolactate:NAD+ oxidoreductase irreversible, EC 1.1.1.27
   Proton + 3-Mercaptopyruvate + Nicotinamide Adenine Dinucleotide - Reduced + 0.0212487 prot_A0A0N4SVV8 -> 3-Mercaptolactate + Nicotinamide Adenine Dinucleotide  (cytoplasm)
   Genes: Ldhb

57. 3-Mercaptolactate:NAD+ oxidoreductase irreversible (reversible), EC 1.1.1.27
   3-Mercaptolactate + Nicotinamide Adenine Dinucleotide + 0.0212487 prot_A0A0N4SVV8 -> Proton + 3-Mercaptopyruvate + Nicotinamide Adenine Dinucleotide - Reduced  (cytoplasm)
   Genes: Ldhb

58. 3-Mercaptolactate:NAD+ oxidoreductase irreversible, EC 1.1.1.27
   Proton + 3-Mercaptopyruvate + Nicotinamide Adenine Dinucleotide - Reduced + 0.0221931 prot_A0A1B0GQX5 -> 3-Mercaptolactate + Nicotinamide Adenine Dinucleotide  (cytoplasm)
   Genes: Ldha

59. 3-Mercaptolactate:NAD+ oxidoreductase irreversible (reversible), EC 1.1.1.27
   3-Mercaptolactate + Nicotinamide Adenine Dinucleotide + 0.0221931 prot_A0A1B0GQX5 -> Proton + 3-Mercaptopyruvate + Nicotinamide Adenine Dinucleotide - Reduced  (cytoplasm)
   Genes: Ldha

60. 3-mercaptopyruvate sulfurtransferase, EC 2.8.1.2
   Hydrogen Cyanide + 3-Mercaptopyruvate + 0.367744 prot_Q99J99 -> Proton + Pyruvate + Thiocyanate  (cytoplasm)
   Genes: Mpst

61. L-Methionine oxidase, EC 1.4.3.2
   Water + L-Methionine + Oxygen + 2.13745 prot_A0A0R4J0C2 -> 2-Keto-4-Methylthiobutyrate + Hydrogen Peroxide + Ammonium  (cytoplasm)
   Genes: Il4i1

62. N-Acyl-Aliphatic-L-Amino Acid Amidohydrolase (reversible), EC 3.5.1.14
   Acetate + L-Methionine + 0.0454111 prot_A0A087WPV3 -> N-Acetylmethionine + Water  (cytoplasm)
   Genes: Acy1

63. N-Acyl-Aliphatic-L-Amino Acid Amidohydrolase, EC 3.5.1.14
   N-Acetylmethionine + Water + 0.53901 prot_A0A087WPV3 -> Acetate + L-Methionine  (cytoplasm)
   Genes: Acy1

64. L-sulfolactate dehydrogenase (NAD+) (reversible), EC 1.1.1.310
   3-Sulfonatopyruvate + Proton + Nicotinamide Adenine Dinucleotide - Reduced + 0.0287334 prot_A0A5F8MPN8 -> Nicotinamide Adenine Dinucleotide + (S)-3-Sulfonatolactate  (cytoplasm)
   Genes: Mdh1

65. L-sulfolactate transport (cytosol to extracellular)
   (S)-3-Sulfonatolactate [cytoplasm] -> (S)-3-Sulfonatolactate [extracellular]

66. L-sulfolactate dehydrogenase (NAD+), EC 1.1.1.310
   Nicotinamide Adenine Dinucleotide + 0.0287334 prot_A0A5F8MPN8 + (S)-3-Sulfonatolactate -> 3-Sulfonatopyruvate + Proton + Nicotinamide Adenine Dinucleotide - Reduced  (cytoplasm)
   Genes: Mdh1

67. L-sulfolactate dehydrogenase (NAD+) (reversible), EC 1.1.1.310
   3-Sulfonatopyruvate + Proton + Nicotinamide Adenine Dinucleotide - Reduced + 0.103932 prot_Q5F204 -> Nicotinamide Adenine Dinucleotide + (S)-3-Sulfonatolactate  (cytoplasm)
   Genes: Mdh1b

68. L-sulfolactate dehydrogenase (NAD+), EC 1.1.1.310
   Nicotinamide Adenine Dinucleotide + 0.3821 prot_Q5F204 + (S)-3-Sulfonatolactate -> 3-Sulfonatopyruvate + Proton + Nicotinamide Adenine Dinucleotide - Reduced  (cytoplasm)
   Genes: Mdh1b

69. 3-sulfino-alanine transaminase (irreversible), mitochondrial, EC 2.6.1.1
   3-Sulfino-L-Alanine [mitochondrion] + 2-Oxoglutarate [mitochondrion] + Proton [mitochondrion] + 24.8485 prot_P05202 [cytoplasm] -> 3-Sulfinopyruvate [mitochondrion] + L-Glutamate [mitochondrion]
   Genes: Got2

70. 3-sulfinopyruvate hydrolase (spotaneous reaction), mitochondrial, EC 3.13.1
   3-Sulfinopyruvate [mitochondrion] + Water [mitochondrion] + 0.915963 prot_standard [cytoplasm] -> Proton [mitochondrion] + Pyruvate [mitochondrion] + Sulfite [mitochondrion]

71. Sulfite:oxygen oxidoreductase Sulfur metabolism EC:1.8.3.1
   Water [mitochondrion] + Oxygen [mitochondrion] + 0.600593 prot_Q8R086 [cytoplasm] + Sulfite [mitochondrion] -> Hydrogen Peroxide [mitochondrion] + Sulfate [mitochondrion]
   Genes: Suox

72. Acireductone Synthase (Homo Sapiens)
   2,3-Diketo-5-Methylthio-1-Phosphopentane + Water + 0.915963 prot_standard -> 1,2-Dihydroxy-5-(Methylthio)Pent-1-En-3-One + Proton + Orthophosphate  (cytoplasm)

73. Acireductone dioxygenase, EC 1.13.11.54
   1,2-Dihydroxy-5-(Methylthio)Pent-1-En-3-One + Oxygen + 0.915963 prot_standard -> 2-Keto-4-Methylthiobutyrate + Formate + Proton  (cytoplasm)

74. 5- (Methylthio)-2, 3-Dioxopentyl-Phosphate Phosphohydrolase (Isomerizing)
   2,3-Diketo-5-Methylthio-1-Phosphopentane + Water + 0.802064 prot_Q8BGB7 -> 1,2-Dihydroxy-5-(Methylthio)Pent-1-En-3-One + Orthophosphate  (cytoplasm)
   Genes: Enoph1

75. 1, 2-Dihydroxy-5- (Methylthio)Pent-1-En-3-One:Oxygen Oxidoreductase (Formate-Forming)
   1,2-Dihydroxy-5-(Methylthio)Pent-1-En-3-One + Oxygen + 0.0119578 prot_Q99JT9 -> 2-Keto-4-Methylthiobutyrate + Formate + 2 Proton  (cytoplasm)
   Genes: Adi1

76. Hypotaurine Oxidase, Extracellular
   2 Hypotaurine [extracellular] + Oxygen [extracellular] + 0.915963 prot_standard [cytoplasm] -> 2 Taurine [extracellular]

77. L-serine deaminase, EC 4.3.1.15, 4.3.1.17, 4.3.1.19
   0.743194 prot_D3Z221 + L-Serine -> Ammonium + Pyruvate  (cytoplasm)
   Genes: Sds

78. Putrescine:oxygen oxidoreductase (deaminating) Urea cycle and metabolism of amino groups EC:1.4.3.6, EC 1.4.3.10, 1.4.3.22
   Water [extracellular] + Oxygen [extracellular] + 7.87251 prot_A0A0N4SUP5 [cytoplasm] + Putrescine [extracellular] -> 4-Aminobutanal [extracellular] + Hydrogen Peroxide [extracellular] + Ammonium [extracellular]
   Genes: Aoc1

79. Amino-Acid N-Acetyltransferase, EC 2.3.1.1
   Acetyl Coenzyme A [mitochondrion] + L-Methionine [mitochondrion] + 20.4733 prot_Q8R4H7 [cytoplasm] -> N-Acetylmethionine [mitochondrion] + Coenzyme A [mitochondrion] + Proton [mitochondrion]
   Genes: Nags

80. Amino-Acid N-Acetyltransferase (reversible), EC 2.3.1.1
   N-Acetylmethionine [mitochondrion] + Coenzyme A [mitochondrion] + Proton [mitochondrion] + 20.4733 prot_Q8R4H7 [cytoplasm] -> Acetyl Coenzyme A [mitochondrion] + L-Methionine [mitochondrion]
   Genes: Nags

81. Amino-Acid N-Acetyltransferase
   Acetyl Coenzyme A [mitochondrion] + L-Cysteine [mitochondrion] + 20.4733 prot_Q8R4H7 [cytoplasm] -> N-Acetyl-L-Cysteine [mitochondrion] + Coenzyme A [mitochondrion] + Proton [mitochondrion]
   Genes: Nags

82. Amino-Acid N-Acetyltransferase (reversible)
   N-Acetyl-L-Cysteine [mitochondrion] + Coenzyme A [mitochondrion] + Proton [mitochondrion] + 20.4733 prot_Q8R4H7 [cytoplasm] -> Acetyl Coenzyme A [mitochondrion] + L-Cysteine [mitochondrion]
   Genes: Nags

Genes: Sult1a1, Got1, Got2, Ahcy, Ahcyl1, Cth, Cbs, Hnmt, Sardh, Dmgdh, Enoph1, Adi1, Mpst, Tst, Ldhal6b, Ldhb, Ldha, Uevld, Ldhc, Mat1a, Mat2b, Mat2a, Il4i1b, Il4i1, Mtr, Nags, Acy1, Sds, Mdh1, Mdh1b, Suox, Txnrd2, Txnrd1, Aoc1

Subsystem: Methionine and cysteine metabolism